Sulfadiazine-degrading microbial community (Dengtongchu/Community_gsmm): Reactions with no subsystem (part 12 of 12)
Organism: an organism or community that the file does not name
1978 reactions and 563 genes.

1834. S-2-methylbutanoyl-CoA enzyme N6-dihydrolipoyllysine (BKDC1_Leucobacter_sp__isolate_H4)
   S-(2-Methylbutanoyl)-dihydrolipoamide + CoA ⇌ 2-Methylbutanoyl-CoA + Dihydrolipoamide  (cytosol)
   Genes: G_XPP26851_1 [XPP26851_1_Leucobacter_sp__isolate_H4]

1835. Acyl CoA dehydrogenase  2 methylbutnoyl CoA (ACOAD20_Leucobacter_sp__isolate_H4), EC 1.3.99.2
   2 2-Methylbutanoyl-CoA + O2 → 2 Trans-2-Methylbut-2-enoyl-CoA + 2 H2O  (cytosol)
   Genes: G_XPP25788_1 [XPP25788_1_Leucobacter_sp__isolate_H4] or G_XPP26279_1 [XPP26279_1_Leucobacter_sp__isolate_H4] or G_XPP27793_1 [XPP27793_1_Leucobacter_sp__isolate_H4]
   MetaNetX MNXR95309

1836. 2-methylpropanoyl-CoA enzyme N6-dihydrolipoyllysine (AT_MBD2_Leucobacter_sp__isolate_H4)
   Dihydrolipoamide + Isobutyryl-CoA ⇌ S-(2-Methylpropanoyl)-dihydrolipoamide + CoA + H+  (cytosol)

1837. BKDC (BKDC_Leucobacter_sp__isolate_H4)
   S-(2-Methylpropanoyl)-dihydrolipoamide + CoA + H+ ⇌ Dihydrolipoamide + Isobutyryl-CoA  (cytosol)
   Genes: G_XPP26851_1 [XPP26851_1_Leucobacter_sp__isolate_H4]

1838. Pyruvate dehydrogenase (dihydrolipoamide dehydrogenase) reversible (PDHcr_Leucobacter_sp__isolate_H4), EC 1.8.1.4
   Dihydrolipoamide + NAD+ → H+ + Lipoamide + NADH  (cytosol)
   Genes: G_XPP25931_1 [XPP25931_1_Leucobacter_sp__isolate_H4]
   Rhea 33059, 33060; KEGG R01698; MetaNetX MNXR100066

1839. Oxoglutarate dehydrogenase (lipoamide) (AKGDa_Leucobacter_sp__isolate_H4), EC 1.2.4.2
   2-Oxoglutarate + H+ + Lipoamide ⇌ CO2 + S Succinyldihydrolipoamide  (cytosol)
   Genes: G_XPP26445_1 [XPP26445_1_Leucobacter_sp__isolate_H4]
   MetaNetX MNXR95657

1840. BKDA2 (BKDA2_Leucobacter_sp__isolate_H4)
   3-Methyl-2-oxobutanoate + Lipoamide → S-(2-Methylpropanoyl)-dihydrolipoamide + CO2  (cytosol)
   Genes: G_XPP26850_1 [XPP26850_1_Leucobacter_sp__isolate_H4] and G_XPP27170_1 [XPP27170_1_Leucobacter_sp__isolate_H4]

1841. Acyl CoA dehydrogenase  isobutyryl CoA (ACOADH2_Leucobacter_sp__isolate_H4), EC 1.3.99.2
   2 Isobutyryl-CoA + O2 → 2 2-Methylprop-2-enoyl-CoA + 2 H2O  (cytosol)
   Genes: G_XPP25788_1 [XPP25788_1_Leucobacter_sp__isolate_H4] or G_XPP26279_1 [XPP26279_1_Leucobacter_sp__isolate_H4] or G_XPP27793_1 [XPP27793_1_Leucobacter_sp__isolate_H4]
   MetaNetX MNXR95362

1842. PIBT_Leucobacter_sp__isolate_H4
   Isobutyryl-CoA + Phosphate → CoA + Isobutanoylphosphate  (cytosol)

1843. SR3_Leucobacter_sp__isolate_H4
   ADP + H+ + Isobutanoylphosphate → ATP + Isobutyric acid  (cytosol)

1844. Acyl CoA dehydrogenase  heptanoyl CoA (ACOAD10f_Leucobacter_sp__isolate_H4)
   FAD + Heptanoyl-COA + 2 H+ ⇌ FADH2 + Hep 2 enoyl CoA  (cytosol)

1845. 3 hydroxyacyl CoA dehydratase  3 hydroxyheptanoyl CoA (ECOAH14_Leucobacter_sp__isolate_H4)
   H2O + Hep 2 enoyl CoA ⇌ 3 Hydroxyheptanoyl CoA  (cytosol)
   Genes: G_XPP25915_1 [XPP25915_1_Leucobacter_sp__isolate_H4] or G_XPP26854_1 [XPP26854_1_Leucobacter_sp__isolate_H4]

1846. 3 hydroxyacyl CoA dehydrogenase   3 oxoheptaryl CoA (HACD10i_Leucobacter_sp__isolate_H4)
   3 Hydroxyheptanoyl CoA + NAD+ → 3 oxoheptanoyl CoA + H+ + NADH  (cytosol)
   Genes: G_XPP25915_1 [XPP25915_1_Leucobacter_sp__isolate_H4] or G_XPP26356_1 [XPP26356_1_Leucobacter_sp__isolate_H4]

1847. Acetyl CoA C acyltransferase  3 oxoheptaryl CoA (KAT10_Leucobacter_sp__isolate_H4)
   3 oxoheptanoyl CoA + CoA → Acetyl-CoA + Pentanoyl-CoA  (cytosol)

1848. 3 hydroxyacyl Coa dehydratase   3R  3 hydroxyheptanoyl CoA (RECOAH9_Leucobacter_sp__isolate_H4)
   3 Hydroxyheptanoyl CoA ⇌ H2O + Hep 2 enoyl CoA  (cytosol)
   Genes: G_XPP27377_1 [XPP27377_1_Leucobacter_sp__isolate_H4]

1849. Acyl CoA dehydrogenase  nonanoyl CoA (ACOAD11f_Leucobacter_sp__isolate_H4)
   FAD + Nonanoyl CoA ⇌ FADH2 + Nona 2 enoyl CoA + 2 H+  (cytosol)

1850. 3 hydroxyacyl CoA dehydratase  3 hydroxynonanoyl CoA (ECOAH15_Leucobacter_sp__isolate_H4)
   H2O + Nona 2 enoyl CoA ⇌ 3 Hydroxynonanoyl CoA  (cytosol)
   Genes: G_XPP25915_1 [XPP25915_1_Leucobacter_sp__isolate_H4] or G_XPP26854_1 [XPP26854_1_Leucobacter_sp__isolate_H4]

1851. 3 hydroxyacyl CoA dehydrogenase  3 oxononaryl CoA (HACD11i_Leucobacter_sp__isolate_H4)
   3 Hydroxynonanoyl CoA + NAD+ → 3 Oxononanoyl CoA + H+ + NADH  (cytosol)
   Genes: G_XPP25915_1 [XPP25915_1_Leucobacter_sp__isolate_H4] or G_XPP26356_1 [XPP26356_1_Leucobacter_sp__isolate_H4]

1852. Acetyl CoA C acyltransferase  3 oxononaryl CoA (KAT11_Leucobacter_sp__isolate_H4)
   3 Oxononanoyl CoA + CoA → Acetyl-CoA + Heptanoyl-COA  (cytosol)

1853. Fatty acid CoA thioesterase  heptanoate (FACOAE70_Leucobacter_sp__isolate_H4)
   H2O + Heptanoyl-COA → CoA + H+ + Heptanoate  (cytosol)

1854. Acyl-CoA synthetase (7:0) (FACOAL_70_c_Leucobacter_sp__isolate_H4)
   ATP + CoA + Heptanoate → AMP + Heptanoyl-COA + Diphosphate  (cytosol)
   Genes: G_XPP26030_1 [XPP26030_1_Leucobacter_sp__isolate_H4]

1855. 3 hydroxyacyl Coa dehydratase   3R  3 hydroxynonanoyl CoA (RECOAH10_Leucobacter_sp__isolate_H4)
   3 Hydroxynonanoyl CoA ⇌ H2O + Nona 2 enoyl CoA  (cytosol)
   Genes: G_XPP27377_1 [XPP27377_1_Leucobacter_sp__isolate_H4]

1856. R 3 Hydroxyacid Acyl CoA Synthetase  C100 (ACSPHAC100_Leucobacter_sp__isolate_H4)
   3 hydroxydecanoic acid + ATP + CoA → (R)-Hydroxydecanoyl-CoA + AMP + Diphosphate  (cytosol)
   Genes: G_XPP26030_1 [XPP26030_1_Leucobacter_sp__isolate_H4]

1857. R hydroxy acyl CoA thioesterase  C100 (RHACOAE100_Leucobacter_sp__isolate_H4)
   (R)-Hydroxydecanoyl-CoA + H2O → 3 hydroxydecanoic acid + CoA + H+  (cytosol)

1858. R 3 Hydroxyacid Acyl CoA Synthetase  C121 (ACSPHAC121_Leucobacter_sp__isolate_H4)
   3 Hydroxydodecanoic 5 en acid + ATP + CoA → (R)-Hydroxydodecanoyl-5-en-CoA + AMP + Diphosphate  (cytosol)
   Genes: G_XPP26030_1 [XPP26030_1_Leucobacter_sp__isolate_H4]

1859. R hydroxy acyl CoA thioesterase  C121 (RHACOAE121_Leucobacter_sp__isolate_H4)
   (R)-Hydroxydodecanoyl-5-en-CoA + H2O → 3 Hydroxydodecanoic 5 en acid + CoA + H+  (cytosol)

1860. R 3 Hydroxyacid Acyl CoA Synthetase  C121d6 (ACSPHAC121d6_Leucobacter_sp__isolate_H4)
   3 Hydroxydodecanoic 6 en acid + ATP + CoA → 3 hydroxy 6Z dodedecenyl CoA + AMP + Diphosphate  (cytosol)
   Genes: G_XPP26030_1 [XPP26030_1_Leucobacter_sp__isolate_H4]

1861. R hydroxy acyl CoA thioesterase  C121d6 (RHACOAE121d6_Leucobacter_sp__isolate_H4)
   3 hydroxy 6Z dodedecenyl CoA + H2O → 3 Hydroxydodecanoic 6 en acid + CoA + H+  (cytosol)

1862. R 3 Hydroxyacid Acyl CoA Synthetase  C141 (ACSPHAC141_Leucobacter_sp__isolate_H4)
   3 hydroxy cis myristol 7 en + ATP + CoA → (R)-3-hydroxy-cis-myristol-7-eoyl-CoA + AMP + Diphosphate  (cytosol)
   Genes: G_XPP26030_1 [XPP26030_1_Leucobacter_sp__isolate_H4]

1863. R hydroxy acyl CoA thioesterase  C141 (RHACOAE141_Leucobacter_sp__isolate_H4)
   (R)-3-hydroxy-cis-myristol-7-eoyl-CoA + H2O → 3 hydroxy cis myristol 7 en + CoA + H+  (cytosol)

1864. R 3 Hydroxyacid Acyl CoA Synthetase  C142 (ACSPHAC142_Leucobacter_sp__isolate_H4)
   3 hydroxy 5Z 8Z tetradecedienic acid + ATP + CoA → 3 hydroxy 5Z 8Z tetradecedienyl CoA + AMP + Diphosphate  (cytosol)
   Genes: G_XPP26030_1 [XPP26030_1_Leucobacter_sp__isolate_H4]

1865. R hydroxy acyl CoA thioesterase  C142 (RHACOAE142_Leucobacter_sp__isolate_H4)
   3 hydroxy 5Z 8Z tetradecedienyl CoA + H2O → 3 hydroxy 5Z 8Z tetradecedienic acid + CoA + H+  (cytosol)

1866. R 3 Hydroxyacid Acyl CoA Synthetase  C160 (ACSPHAC160_Leucobacter_sp__isolate_H4)
   3 Hydroxyhexadecanoic acid + ATP + CoA → 3 Hydroxyhexadecanoyl CoA + AMP + Diphosphate  (cytosol)
   Genes: G_XPP26030_1 [XPP26030_1_Leucobacter_sp__isolate_H4]

1867. R hydroxy acyl CoA thioesterase  C160 (RHACOAE160_Leucobacter_sp__isolate_H4)
   3 Hydroxyhexadecanoyl CoA + H2O → 3 Hydroxyhexadecanoic acid + CoA + H+  (cytosol)

1868. R 3 Hydroxyacid Acyl CoA Synthetase  C50 (ACSPHAC50_Leucobacter_sp__isolate_H4)
   3 Hydroxypentanoic acid + ATP + CoA → 3 Hydroxpypentoyl CoA + AMP + Diphosphate  (cytosol)
   Genes: G_XPP26030_1 [XPP26030_1_Leucobacter_sp__isolate_H4]

1869. R hydroxy acyl CoA thioesterase  C50 (RHACOAE50_Leucobacter_sp__isolate_H4)
   3 Hydroxpypentoyl CoA + H2O → 3 Hydroxypentanoic acid + CoA + H+  (cytosol)

1870. R 3 Hydroxyacid Acyl CoA Synthetase  C70 (ACSPHAC70_Leucobacter_sp__isolate_H4)
   3 hydroxyheptanoic acid + ATP + CoA → 3 Hydroxyheptanoyl CoA + AMP + Diphosphate  (cytosol)
   Genes: G_XPP26030_1 [XPP26030_1_Leucobacter_sp__isolate_H4]

1871. R hydroxy acyl CoA thioesterase  C70 (RHACOAE70_Leucobacter_sp__isolate_H4)
   3 Hydroxyheptanoyl CoA + H2O → 3 hydroxyheptanoic acid + CoA + H+  (cytosol)

1872. R 3 Hydroxyacid Acyl CoA Synthetase  C90 (ACSPHAC90_Leucobacter_sp__isolate_H4)
   3 hydroxynonanoic acid + ATP + CoA → 3 Hydroxynonanoyl CoA + AMP + Diphosphate  (cytosol)
   Genes: G_XPP26030_1 [XPP26030_1_Leucobacter_sp__isolate_H4]

1873. R hydroxy acyl CoA thioesterase  C90 (RHACOAE90_Leucobacter_sp__isolate_H4)
   3 Hydroxynonanoyl CoA + H2O → 3 hydroxynonanoic acid + CoA + H+  (cytosol)

1874. R 3 Hydroxyacid Acyl CoA Synthetase  Phenyl C100 (ACSPHACP100_Leucobacter_sp__isolate_H4)
   3 Hydroxy 10 phenyldecanoic acid + ATP + CoA → 3 Hydroxyphenyldecanoyl CoA + AMP + Diphosphate  (cytosol)
   Genes: G_XPP26030_1 [XPP26030_1_Leucobacter_sp__isolate_H4]

1875. R hydroxy phenyl acyl CoA thioesterase  Phenyl C100 (RHACOAEP100_Leucobacter_sp__isolate_H4)
   3 Hydroxyphenyldecanoyl CoA + H2O → 3 Hydroxy 10 phenyldecanoic acid + CoA + H+  (cytosol)

1876. R 3 Hydroxyacid Acyl CoA Synthetase  Phenyl C40 (ACSPHACP40_Leucobacter_sp__isolate_H4)
   3 Hydroxyphenylbutanoic acid + ATP + CoA → 3 Hydroxyphenylbutanoyl CoA + AMP + Diphosphate  (cytosol)
   Genes: G_XPP26030_1 [XPP26030_1_Leucobacter_sp__isolate_H4]

1877. R hydroxy phenyl acyl CoA thioesterase  Phenyl C40 (RHACOAEP40_Leucobacter_sp__isolate_H4)
   3 Hydroxyphenylbutanoyl CoA + H2O → 3 Hydroxyphenylbutanoic acid + CoA + H+  (cytosol)

1878. R 3 Hydroxyacid Acyl CoA Synthetase  Phenyl C60 (ACSPHACP60_Leucobacter_sp__isolate_H4)
   3 Hydroxy 6 phenylhexanoic acid + ATP + CoA → 3 Hydroxyphenylhexanoyl CoA + AMP + Diphosphate  (cytosol)
   Genes: G_XPP26030_1 [XPP26030_1_Leucobacter_sp__isolate_H4]

1879. R hydroxy phenyl acyl CoA thioesterase  Phenyl C60 (RHACOAEP60_Leucobacter_sp__isolate_H4)
   3 Hydroxyphenylhexanoyl CoA + H2O → 3 Hydroxy 6 phenylhexanoic acid + CoA + H+  (cytosol)

1880. R 3 Hydroxyacid Acyl CoA Synthetase  Phenyl C80 (ACSPHACP80_Leucobacter_sp__isolate_H4)
   3 Hydroxy 8 phenyloctanoic acid + ATP + CoA → 3 Hydroxyphenyloctanoyl CoA + AMP + Diphosphate  (cytosol)
   Genes: G_XPP26030_1 [XPP26030_1_Leucobacter_sp__isolate_H4]

1881. R hydroxy phenyl acyl CoA thioesterase  Phenyl C80 (RHACOAEP80_Leucobacter_sp__isolate_H4)
   3 Hydroxyphenyloctanoyl CoA + H2O → 3 Hydroxy 8 phenyloctanoic acid + CoA + H+  (cytosol)

1882. R 3 Hydroxyacid Acyl CoA Synthetase  Phenyl C90 (ACSPHACP90_Leucobacter_sp__isolate_H4)
   3 Hydroxy 9 phenylnonanoic acid + ATP + CoA → 3 Hydroxyphenylnonanoyl CoA + AMP + Diphosphate  (cytosol)
   Genes: G_XPP26030_1 [XPP26030_1_Leucobacter_sp__isolate_H4]

1883. R hydroxy phenyl acyl CoA thioesterase  Phenyl C90 (RHACOAEP90_Leucobacter_sp__isolate_H4)
   3 Hydroxyphenylnonanoyl CoA + H2O → 3 Hydroxy 9 phenylnonanoic acid + CoA + H+  (cytosol)

1884. R 3 Hydroxyacid Acyl CoA Synthetase  Acetylthio C40 (ACSPHACT40_Leucobacter_sp__isolate_H4)
   3 Hydroxy 4 acetylthiobutanoic acid + ATP + CoA → 3 Hydroxy 4 acetylthiobutanyl CoA + AMP + Diphosphate  (cytosol)
   Genes: G_XPP26030_1 [XPP26030_1_Leucobacter_sp__isolate_H4]

1885. R hydroxy acetylthio acyl CoA thioesterase  Acetylthio C40 (RHACOAET40_Leucobacter_sp__isolate_H4)
   3 Hydroxy 4 acetylthiobutanyl CoA + H2O → 3 Hydroxy 4 acetylthiobutanoic acid + CoA + H+  (cytosol)

1886. R 3 Hydroxyacid Acyl CoA Synthetase  Acetylthio C60 (ACSPHACT60_Leucobacter_sp__isolate_H4)
   3 Hydroxy 6acetylthiohexanoic acid + ATP + CoA → 3 Hydroxy 6 acetylthiohexanoyl CoA + AMP + Diphosphate  (cytosol)
   Genes: G_XPP26030_1 [XPP26030_1_Leucobacter_sp__isolate_H4]

1887. R hydroxy acetylthio acyl CoA thioesterase  Acetylthio C60 (RHACOAET60_Leucobacter_sp__isolate_H4)
   3 Hydroxy 6 acetylthiohexanoyl CoA + H2O → 3 Hydroxy 6acetylthiohexanoic acid + CoA + H+  (cytosol)

1888. ASPA2_Leucobacter_sp__isolate_H4
   3-Sulfino-L-alanine + 2-Oxoglutarate + H+ → 3-Sulfinopyruvate + L-Glutamate  (cytosol)
   Genes: G_XPP27301_1 [XPP27301_1_Leucobacter_sp__isolate_H4]

1889. CYO1b (CYO1b_Leucobacter_sp__isolate_H4)
   2 Ferrocytochrome c C42H53FeN8O6S2 + 0.5 O2 → 2 Ferricytochrome c C42H52FeN8O6S2 + H2O  (cytosol)
   Genes: G_XPP25830_1 [XPP25830_1_Leucobacter_sp__isolate_H4] and G_XPP25861_1 [XPP25861_1_Leucobacter_sp__isolate_H4] and G_XPP27960_1 [XPP27960_1_Leucobacter_sp__isolate_H4] and G_XPP27961_1 [XPP27961_1_Leucobacter_sp__isolate_H4]
   MetaNetX MNXR96966

1890. L LACD (L_LACD_Leucobacter_sp__isolate_H4)
   2 Ferricytochrome c C42H52FeN8O6S2 + L-Lactate → 2 Ferrocytochrome c C42H53FeN8O6S2 + Pyruvate  (cytosol)
   Genes: G_XPP27254_1 [XPP27254_1_Leucobacter_sp__isolate_H4] or G_XPP27985_1 [XPP27985_1_Leucobacter_sp__isolate_H4]
   MetaNetX MNXR101095

1891. Fatty acid CoA thioesterase  nonanoate (FACOAE90_Leucobacter_sp__isolate_H4)
   H2O + Nonanoyl CoA → CoA + H+ + Nonanoate  (cytosol)

1892. Fatty acid  CoA ligase  nonanoic acid (FACOAL90i_Leucobacter_sp__isolate_H4)
   ATP + CoA + Nonanoate → AMP + Nonanoyl CoA + Diphosphate  (cytosol)
   Genes: G_XPP26030_1 [XPP26030_1_Leucobacter_sp__isolate_H4]

1893. Fatty-acid--CoA ligase (FACOAL1812_Leucobacter_sp__isolate_H4)
   ATP + CoA + Vaccenic acid → AMP + Diphosphate + Vaccenyl coenzyme A  (cytosol)
   Genes: G_XPP26030_1 [XPP26030_1_Leucobacter_sp__isolate_H4]
   MetaNetX MNXR99170

1894. Palmitoyl Coenzyme A Hydrolase (HMR_0260_Leucobacter_sp__isolate_H4)
   H2O + Vaccenyl coenzyme A → CoA + H+ + Vaccenic acid  (cytosol)

1895. Glutarate hydroxylase (GLUTARH_Leucobacter_sp__isolate_H4)
   2-Oxoglutarate + Glutarate + O2 → (S)-2-Hydroxyglutarate + CO2 + Succinate  (cytosol)

1896. S-2-hydroxyglutarate oxidase (SHGO_Leucobacter_sp__isolate_H4)
   (S)-2-Hydroxyglutarate + O2 → 2-Oxoglutarate + Hydrogen peroxide  (cytosol)
   Genes: G_XPP26918_1 [XPP26918_1_Leucobacter_sp__isolate_H4]

1897. 3-hydroxyacyl-CoA dehydrogenase (3-oxooctadecanoyl-CoA), peroxisomal (HACD8_Leucobacter_sp__isolate_H4), EC 1.1.1.35
   3-Oxooctadecanoyl-CoA + H+ + NADH ⇌ (S)-3-Hydroxyoctadecanoyl-CoA + NAD+  (cytosol)
   Genes: G_XPP25915_1 [XPP25915_1_Leucobacter_sp__isolate_H4] or G_XPP26855_1 [XPP26855_1_Leucobacter_sp__isolate_H4] or G_XPP27809_1 [XPP27809_1_Leucobacter_sp__isolate_H4]
   MetaNetX MNXR100549

1898. 3-hydroxyacyl-CoA dehydrogenase (3-oxooctadecanoyl-CoA) (HACD8i_Leucobacter_sp__isolate_H4), EC 1.1.1.35
   (S)-3-Hydroxyoctadecanoyl-CoA + NAD+ → 3-Oxooctadecanoyl-CoA + H+ + NADH  (cytosol)
   Genes: G_XPP25915_1 [XPP25915_1_Leucobacter_sp__isolate_H4] or G_XPP26854_1 [XPP26854_1_Leucobacter_sp__isolate_H4] or G_XPP27809_1 [XPP27809_1_Leucobacter_sp__isolate_H4]
   MetaNetX MNXR100549

1899. Acyl CoA dehydrogenase  heptanoyl CoA (ACOAD10f_Nocardioides_sp__T5)
   FAD + Heptanoyl-COA + 2 H+ ⇌ FADH2 + Hep 2 enoyl CoA  (cytosol)

1900. 3 hydroxyacyl CoA dehydratase  3 hydroxyheptanoyl CoA (ECOAH14_Nocardioides_sp__T5)
   H2O + Hep 2 enoyl CoA ⇌ 3 Hydroxyheptanoyl CoA  (cytosol)
   Genes: G_XPB92688_1 [XPB92688_1_Nocardioides_sp__T5] or G_XPB96599_1 [XPB96599_1_Nocardioides_sp__T5]

1901. 3 hydroxyacyl CoA dehydrogenase   3 oxoheptaryl CoA (HACD10i_Nocardioides_sp__T5)
   3 Hydroxyheptanoyl CoA + NAD+ → 3 oxoheptanoyl CoA + H+ + NADH  (cytosol)
   Genes: G_XPB93784_1 [XPB93784_1_Nocardioides_sp__T5] or G_XPB96599_1 [XPB96599_1_Nocardioides_sp__T5]

1902. Acetyl CoA C acyltransferase  3 oxoheptaryl CoA (KAT10_Nocardioides_sp__T5)
   3 oxoheptanoyl CoA + CoA → Acetyl-CoA + Pentanoyl-CoA  (cytosol)

1903. 3 hydroxyacyl Coa dehydratase   3R  3 hydroxyheptanoyl CoA (RECOAH9_Nocardioides_sp__T5)
   3 Hydroxyheptanoyl CoA ⇌ H2O + Hep 2 enoyl CoA  (cytosol)
   Genes: G_XPB95479_1 [XPB95479_1_Nocardioides_sp__T5] or G_XPB95654_1 [XPB95654_1_Nocardioides_sp__T5]

1904. Acyl CoA dehydrogenase  nonanoyl CoA (ACOAD11f_Nocardioides_sp__T5)
   FAD + Nonanoyl CoA ⇌ FADH2 + Nona 2 enoyl CoA + 2 H+  (cytosol)

1905. 3 hydroxyacyl CoA dehydratase  3 hydroxynonanoyl CoA (ECOAH15_Nocardioides_sp__T5)
   H2O + Nona 2 enoyl CoA ⇌ 3 Hydroxynonanoyl CoA  (cytosol)
   Genes: G_XPB92688_1 [XPB92688_1_Nocardioides_sp__T5] or G_XPB96599_1 [XPB96599_1_Nocardioides_sp__T5]

1906. 3 hydroxyacyl CoA dehydrogenase  3 oxononaryl CoA (HACD11i_Nocardioides_sp__T5)
   3 Hydroxynonanoyl CoA + NAD+ → 3 Oxononanoyl CoA + H+ + NADH  (cytosol)
   Genes: G_XPB93784_1 [XPB93784_1_Nocardioides_sp__T5] or G_XPB96599_1 [XPB96599_1_Nocardioides_sp__T5]

1907. Acetyl CoA C acyltransferase  3 oxononaryl CoA (KAT11_Nocardioides_sp__T5)
   3 Oxononanoyl CoA + CoA → Acetyl-CoA + Heptanoyl-COA  (cytosol)

1908. Fatty acid CoA thioesterase  heptanoate (FACOAE70_Nocardioides_sp__T5)
   H2O + Heptanoyl-COA → CoA + H+ + Heptanoate  (cytosol)
   Genes: G_XPB96602_1 [XPB96602_1_Nocardioides_sp__T5]

1909. Acyl-CoA synthetase (7:0) (FACOAL_70_c_Nocardioides_sp__T5)
   ATP + CoA + Heptanoate → AMP + Heptanoyl-COA + Diphosphate  (cytosol)
   Genes: G_XPB94309_1 [XPB94309_1_Nocardioides_sp__T5]

1910. 3 hydroxyacyl Coa dehydratase   3R  3 hydroxynonanoyl CoA (RECOAH10_Nocardioides_sp__T5)
   3 Hydroxynonanoyl CoA ⇌ H2O + Nona 2 enoyl CoA  (cytosol)
   Genes: G_XPB95479_1 [XPB95479_1_Nocardioides_sp__T5] or G_XPB95654_1 [XPB95654_1_Nocardioides_sp__T5]

1911. R 3 Hydroxyacid Acyl CoA Synthetase  C121 (ACSPHAC121_Nocardioides_sp__T5)
   3 Hydroxydodecanoic 5 en acid + ATP + CoA → (R)-Hydroxydodecanoyl-5-en-CoA + AMP + Diphosphate  (cytosol)
   Genes: G_XPB94309_1 [XPB94309_1_Nocardioides_sp__T5]

1912. R hydroxy acyl CoA thioesterase  C121 (RHACOAE121_Nocardioides_sp__T5)
   (R)-Hydroxydodecanoyl-5-en-CoA + H2O → 3 Hydroxydodecanoic 5 en acid + CoA + H+  (cytosol)
   Genes: G_XPB96602_1 [XPB96602_1_Nocardioides_sp__T5]

1913. R 3 Hydroxyacid Acyl CoA Synthetase  C121d6 (ACSPHAC121d6_Nocardioides_sp__T5)
   3 Hydroxydodecanoic 6 en acid + ATP + CoA → 3 hydroxy 6Z dodedecenyl CoA + AMP + Diphosphate  (cytosol)
   Genes: G_XPB94309_1 [XPB94309_1_Nocardioides_sp__T5]

1914. R hydroxy acyl CoA thioesterase  C121d6 (RHACOAE121d6_Nocardioides_sp__T5)
   3 hydroxy 6Z dodedecenyl CoA + H2O → 3 Hydroxydodecanoic 6 en acid + CoA + H+  (cytosol)
   Genes: G_XPB96602_1 [XPB96602_1_Nocardioides_sp__T5]

1915. R 3 Hydroxyacid Acyl CoA Synthetase  C141 (ACSPHAC141_Nocardioides_sp__T5)
   3 hydroxy cis myristol 7 en + ATP + CoA → (R)-3-hydroxy-cis-myristol-7-eoyl-CoA + AMP + Diphosphate  (cytosol)
   Genes: G_XPB94309_1 [XPB94309_1_Nocardioides_sp__T5]

1916. R hydroxy acyl CoA thioesterase  C141 (RHACOAE141_Nocardioides_sp__T5)
   (R)-3-hydroxy-cis-myristol-7-eoyl-CoA + H2O → 3 hydroxy cis myristol 7 en + CoA + H+  (cytosol)
   Genes: G_XPB96602_1 [XPB96602_1_Nocardioides_sp__T5]

1917. R 3 Hydroxyacid Acyl CoA Synthetase  C141 (ACSPHAC141d5_Nocardioides_sp__T5)
   3 hydroxy 5Z tetradecenic acid + ATP + CoA → 3 hydroxy 5Z tetradecenyl CoA + AMP + Diphosphate  (cytosol)
   Genes: G_XPB94309_1 [XPB94309_1_Nocardioides_sp__T5]

1918. R hydroxy acyl CoA thioesterase  C141 (RHACOAE141d5_Nocardioides_sp__T5)
   3 hydroxy 5Z tetradecenyl CoA + H2O → 3 hydroxy 5Z tetradecenic acid + CoA + H+  (cytosol)
   Genes: G_XPB96602_1 [XPB96602_1_Nocardioides_sp__T5]

1919. R 3 Hydroxyacid Acyl CoA Synthetase  C160 (ACSPHAC160_Nocardioides_sp__T5)
   3 Hydroxyhexadecanoic acid + ATP + CoA → 3 Hydroxyhexadecanoyl CoA + AMP + Diphosphate  (cytosol)
   Genes: G_XPB94309_1 [XPB94309_1_Nocardioides_sp__T5]

1920. R hydroxy acyl CoA thioesterase  C160 (RHACOAE160_Nocardioides_sp__T5)
   3 Hydroxyhexadecanoyl CoA + H2O → 3 Hydroxyhexadecanoic acid + CoA + H+  (cytosol)
   Genes: G_XPB96602_1 [XPB96602_1_Nocardioides_sp__T5]

1921. R 3 Hydroxyacid Acyl CoA Synthetase  C50 (ACSPHAC50_Nocardioides_sp__T5)
   3 Hydroxypentanoic acid + ATP + CoA → 3 Hydroxpypentoyl CoA + AMP + Diphosphate  (cytosol)
   Genes: G_XPB94309_1 [XPB94309_1_Nocardioides_sp__T5]

1922. R hydroxy acyl CoA thioesterase  C50 (RHACOAE50_Nocardioides_sp__T5)
   3 Hydroxpypentoyl CoA + H2O → 3 Hydroxypentanoic acid + CoA + H+  (cytosol)
   Genes: G_XPB96602_1 [XPB96602_1_Nocardioides_sp__T5]

1923. R 3 Hydroxyacid Acyl CoA Synthetase  C70 (ACSPHAC70_Nocardioides_sp__T5)
   3 hydroxyheptanoic acid + ATP + CoA → 3 Hydroxyheptanoyl CoA + AMP + Diphosphate  (cytosol)
   Genes: G_XPB94309_1 [XPB94309_1_Nocardioides_sp__T5]

1924. R hydroxy acyl CoA thioesterase  C70 (RHACOAE70_Nocardioides_sp__T5)
   3 Hydroxyheptanoyl CoA + H2O → 3 hydroxyheptanoic acid + CoA + H+  (cytosol)
   Genes: G_XPB96602_1 [XPB96602_1_Nocardioides_sp__T5]

1925. R 3 Hydroxyacid Acyl CoA Synthetase  C90 (ACSPHAC90_Nocardioides_sp__T5)
   3 hydroxynonanoic acid + ATP + CoA → 3 Hydroxynonanoyl CoA + AMP + Diphosphate  (cytosol)
   Genes: G_XPB94309_1 [XPB94309_1_Nocardioides_sp__T5]

1926. R hydroxy acyl CoA thioesterase  C90 (RHACOAE90_Nocardioides_sp__T5)
   3 Hydroxynonanoyl CoA + H2O → 3 hydroxynonanoic acid + CoA + H+  (cytosol)
   Genes: G_XPB96602_1 [XPB96602_1_Nocardioides_sp__T5]

1927. R 3 Hydroxyacid Acyl CoA Synthetase  Phenyl C100 (ACSPHACP100_Nocardioides_sp__T5)
   3 Hydroxy 10 phenyldecanoic acid + ATP + CoA → 3 Hydroxyphenyldecanoyl CoA + AMP + Diphosphate  (cytosol)
   Genes: G_XPB94309_1 [XPB94309_1_Nocardioides_sp__T5]

1928. R hydroxy phenyl acyl CoA thioesterase  Phenyl C100 (RHACOAEP100_Nocardioides_sp__T5)
   3 Hydroxyphenyldecanoyl CoA + H2O → 3 Hydroxy 10 phenyldecanoic acid + CoA + H+  (cytosol)
   Genes: G_XPB96602_1 [XPB96602_1_Nocardioides_sp__T5]

1929. R 3 Hydroxyacid Acyl CoA Synthetase  Phenyl C40 (ACSPHACP40_Nocardioides_sp__T5)
   3 Hydroxyphenylbutanoic acid + ATP + CoA → 3 Hydroxyphenylbutanoyl CoA + AMP + Diphosphate  (cytosol)
   Genes: G_XPB94309_1 [XPB94309_1_Nocardioides_sp__T5]

1930. R hydroxy phenyl acyl CoA thioesterase  Phenyl C40 (RHACOAEP40_Nocardioides_sp__T5)
   3 Hydroxyphenylbutanoyl CoA + H2O → 3 Hydroxyphenylbutanoic acid + CoA + H+  (cytosol)
   Genes: G_XPB96602_1 [XPB96602_1_Nocardioides_sp__T5]

1931. R 3 Hydroxyacid Acyl CoA Synthetase  Phenyl C50 (ACSPHACP50_Nocardioides_sp__T5)
   3 Hydroxy 5 phenylpentanoic acic + ATP + CoA → 3 Hydroxyphenylpentanoyl CoA + AMP + Diphosphate  (cytosol)
   Genes: G_XPB94309_1 [XPB94309_1_Nocardioides_sp__T5]

1932. R hydroxy phenyl acyl CoA thioesterase  Phenyl C50 (RHACOAEP50_Nocardioides_sp__T5)
   3 Hydroxyphenylpentanoyl CoA + H2O → 3 Hydroxy 5 phenylpentanoic acic + CoA + H+  (cytosol)
   Genes: G_XPB96602_1 [XPB96602_1_Nocardioides_sp__T5]

1933. R 3 Hydroxyacid Acyl CoA Synthetase  Phenyl C60 (ACSPHACP60_Nocardioides_sp__T5)
   3 Hydroxy 6 phenylhexanoic acid + ATP + CoA → 3 Hydroxyphenylhexanoyl CoA + AMP + Diphosphate  (cytosol)
   Genes: G_XPB94309_1 [XPB94309_1_Nocardioides_sp__T5]

1934. R hydroxy phenyl acyl CoA thioesterase  Phenyl C60 (RHACOAEP60_Nocardioides_sp__T5)
   3 Hydroxyphenylhexanoyl CoA + H2O → 3 Hydroxy 6 phenylhexanoic acid + CoA + H+  (cytosol)
   Genes: G_XPB96602_1 [XPB96602_1_Nocardioides_sp__T5]

1935. R 3 Hydroxyacid Acyl CoA Synthetase  Phenyl C70 (ACSPHACP70_Nocardioides_sp__T5)
   3 Hydroxy 7 phenylheptanoic acid + ATP + CoA → 3 Hydroxyphenylheptanoyl CoA + AMP + Diphosphate  (cytosol)
   Genes: G_XPB94309_1 [XPB94309_1_Nocardioides_sp__T5]

1936. R hydroxy phenyl acyl CoA thioesterase  Phenyl C70 (RHACOAEP70_Nocardioides_sp__T5)
   3 Hydroxyphenylheptanoyl CoA + H2O → 3 Hydroxy 7 phenylheptanoic acid + CoA + H+  (cytosol)
   Genes: G_XPB96602_1 [XPB96602_1_Nocardioides_sp__T5]

1937. R 3 Hydroxyacid Acyl CoA Synthetase  Phenyl C80 (ACSPHACP80_Nocardioides_sp__T5)
   3 Hydroxy 8 phenyloctanoic acid + ATP + CoA → 3 Hydroxyphenyloctanoyl CoA + AMP + Diphosphate  (cytosol)
   Genes: G_XPB94309_1 [XPB94309_1_Nocardioides_sp__T5]

1938. R hydroxy phenyl acyl CoA thioesterase  Phenyl C80 (RHACOAEP80_Nocardioides_sp__T5)
   3 Hydroxyphenyloctanoyl CoA + H2O → 3 Hydroxy 8 phenyloctanoic acid + CoA + H+  (cytosol)
   Genes: G_XPB96602_1 [XPB96602_1_Nocardioides_sp__T5]

1939. R 3 Hydroxyacid Acyl CoA Synthetase  Phenyl C90 (ACSPHACP90_Nocardioides_sp__T5)
   3 Hydroxy 9 phenylnonanoic acid + ATP + CoA → 3 Hydroxyphenylnonanoyl CoA + AMP + Diphosphate  (cytosol)
   Genes: G_XPB94309_1 [XPB94309_1_Nocardioides_sp__T5]

1940. R hydroxy phenyl acyl CoA thioesterase  Phenyl C90 (RHACOAEP90_Nocardioides_sp__T5)
   3 Hydroxyphenylnonanoyl CoA + H2O → 3 Hydroxy 9 phenylnonanoic acid + CoA + H+  (cytosol)
   Genes: G_XPB96602_1 [XPB96602_1_Nocardioides_sp__T5]

1941. R 3 Hydroxyacid Acyl CoA Synthetase  Acetylthio C40 (ACSPHACT40_Nocardioides_sp__T5)
   3 Hydroxy 4 acetylthiobutanoic acid + ATP + CoA → 3 Hydroxy 4 acetylthiobutanyl CoA + AMP + Diphosphate  (cytosol)
   Genes: G_XPB94309_1 [XPB94309_1_Nocardioides_sp__T5]

1942. R hydroxy acetylthio acyl CoA thioesterase  Acetylthio C40 (RHACOAET40_Nocardioides_sp__T5)
   3 Hydroxy 4 acetylthiobutanyl CoA + H2O → 3 Hydroxy 4 acetylthiobutanoic acid + CoA + H+  (cytosol)
   Genes: G_XPB96602_1 [XPB96602_1_Nocardioides_sp__T5]

1943. R 3 Hydroxyacid Acyl CoA Synthetase  Acetylthio C60 (ACSPHACT60_Nocardioides_sp__T5)
   3 Hydroxy 6acetylthiohexanoic acid + ATP + CoA → 3 Hydroxy 6 acetylthiohexanoyl CoA + AMP + Diphosphate  (cytosol)
   Genes: G_XPB94309_1 [XPB94309_1_Nocardioides_sp__T5]

1944. R hydroxy acetylthio acyl CoA thioesterase  Acetylthio C60 (RHACOAET60_Nocardioides_sp__T5)
   3 Hydroxy 6 acetylthiohexanoyl CoA + H2O → 3 Hydroxy 6acetylthiohexanoic acid + CoA + H+  (cytosol)
   Genes: G_XPB96602_1 [XPB96602_1_Nocardioides_sp__T5]

1945. Acetoin dehydrogenase (ACTD2_Nocardioides_sp__T5)
   R Acetoin + CoA + NAD+ → Acetaldehyde + Acetyl-CoA + H+ + NADH  (cytosol)
   Genes: G_XPB93486_1 [XPB93486_1_Nocardioides_sp__T5] or G_XPB94620_1 [XPB94620_1_Nocardioides_sp__T5] or G_XPB95005_1 [XPB95005_1_Nocardioides_sp__T5]
   MetaNetX MNXR95420

1946. ACTD_1_Nocardioides_sp__T5
   Diacetyl + NADH + H+ → R Acetoin + NAD+  (cytosol)
   Genes: G_XPB93377_1 [XPB93377_1_Nocardioides_sp__T5]

1947. Acetoin dehydrogenase (ACTDa_Nocardioides_sp__T5)
   R Acetoin + NADP+ → Diacetyl + H+ + NADPH  (cytosol)
   Genes: G_XPB93775_1 [XPB93775_1_Nocardioides_sp__T5]
   KEGG R02856; MetaNetX MNXR95421

1948. SAOR_Nocardioides_sp__T5
   Diacetyl + NADH + H+ → S-acetoin + NAD+  (cytosol)
   Genes: G_XPB93377_1 [XPB93377_1_Nocardioides_sp__T5]

1949. (S)-alpha-hydroxyglutarate dehydrogenase (AHGDx_Nocardioides_sp__T5), EC 1.1.1.272, 1.1.1.399
   (S)-2-Hydroxyglutarate + NAD+ ⇌ 2-Oxoglutarate + H+ + NADH  (cytosol)
   Genes: G_XPB94380_1 [XPB94380_1_Nocardioides_sp__T5]
   MetaNetX MNXR95630

1950. Glutarate hydroxylase (GLUTARH_Nocardioides_sp__T5)
   2-Oxoglutarate + Glutarate + O2 → (S)-2-Hydroxyglutarate + CO2 + Succinate  (cytosol)

1951. S-2-hydroxyglutarate oxidase (SHGO_Nocardioides_sp__T5)
   (S)-2-Hydroxyglutarate + O2 → 2-Oxoglutarate + Hydrogen peroxide  (cytosol)
   Genes: G_XPB95538_1 [XPB95538_1_Nocardioides_sp__T5]

1952. Amylomaltase (maltohexaose) (AMALT4_Nocardioides_sp__T5), EC 2.4.1.25
   Maltose + Maltohexaose → D-Glucose + Maltoheptaose  (cytosol)
   Genes: G_XPB94150_1 [XPB94150_1_Nocardioides_sp__T5]
   MetaNetX MNXR95803

1953. Maltodextrin glucosidase (maltoheptaose) (MLTG5_Nocardioides_sp__T5), EC 3.2.1.20
   H2O + Maltoheptaose → D-Glucose + Maltohexaose  (cytosol)
   Genes: G_XPB94852_1 [XPB94852_1_Nocardioides_sp__T5] or G_XPB95162_1 [XPB95162_1_Nocardioides_sp__T5]
   MetaNetX MNXR101623

1954. Maltodextrin glucosidase (maltohexaose) (MLTG4_Nocardioides_sp__T5), EC 3.2.1.20
   H2O + Maltohexaose → D-Glucose + Maltopentaose  (cytosol)
   Genes: G_XPB94852_1 [XPB94852_1_Nocardioides_sp__T5] or G_XPB95162_1 [XPB95162_1_Nocardioides_sp__T5]
   MetaNetX MNXR101622

1955. Maltodextrin glucosidase (maltopentaose) (MLTG3_Nocardioides_sp__T5), EC 3.2.1.20, 3.2.1.74
   H2O + Maltopentaose → D-Glucose + Maltotetraose  (cytosol)
   Genes: G_XPB94852_1 [XPB94852_1_Nocardioides_sp__T5] or G_XPB95162_1 [XPB95162_1_Nocardioides_sp__T5]
   MetaNetX MNXR101621

1956. Maltodextrin glucosidase (maltotetraose) (MLTG2_Nocardioides_sp__T5)
   H2O + Maltotetraose → D-Glucose + Maltotriose  (cytosol)
   Genes: G_XPB94852_1 [XPB94852_1_Nocardioides_sp__T5] or G_XPB95162_1 [XPB95162_1_Nocardioides_sp__T5]
   MetaNetX MNXR101620

1957. CYO1b (CYO1b_Nocardioides_sp__T5)
   2 Ferrocytochrome c C42H53FeN8O6S2 + 0.5 O2 → 2 Ferricytochrome c C42H52FeN8O6S2 + H2O  (cytosol)
   Genes: G_XPB92710_1 [XPB92710_1_Nocardioides_sp__T5] and G_XPB92996_1 [XPB92996_1_Nocardioides_sp__T5] and G_XPB93002_1 [XPB93002_1_Nocardioides_sp__T5] and G_XPB96697_1 [XPB96697_1_Nocardioides_sp__T5]
   MetaNetX MNXR96966

1958. L LACD (L_LACD_Nocardioides_sp__T5)
   2 Ferricytochrome c C42H52FeN8O6S2 + L-Lactate → 2 Ferrocytochrome c C42H53FeN8O6S2 + Pyruvate  (cytosol)
   Genes: G_XPB94434_1 [XPB94434_1_Nocardioides_sp__T5]
   MetaNetX MNXR101095

1959. Diacylglycerol kinase (n-C16:0) (DAGK160_Nocardioides_sp__T5), EC 2.7.1.107
   1,2-Diacyl-sn-glycerol (dihexadecanoyl, n-C16:0) + ATP → ADP + H+ + 1,2-dihexadecanoyl-sn-glycerol 3-phosphate  (cytosol)
   Genes: G_XPB92411_1 [XPB92411_1_Nocardioides_sp__T5] or G_XPB92464_1 [XPB92464_1_Nocardioides_sp__T5] or G_XPB93471_1 [XPB93471_1_Nocardioides_sp__T5]
   MetaNetX MNXR97094

1960. Phosphatidate phosphatase (n-C16:0) (PAPA160_Nocardioides_sp__T5), EC 3.1.3.4
   H2O + 1,2-dihexadecanoyl-sn-glycerol 3-phosphate → 1,2-Diacyl-sn-glycerol (dihexadecanoyl, n-C16:0) + Phosphate  (cytosol)
   Genes: G_XPB94800_1 [XPB94800_1_Nocardioides_sp__T5]
   MetaNetX MNXR102350

1961. Diacylglycerol kinase (n-C18:0) (DAGK180_Nocardioides_sp__T5)
   1,2-Diacyl-sn-glycerol (dioctadecanoyl, n-C18:0) + ATP → ADP + H+ + 1,2-dioctadecanoyl-sn-glycerol 3-phosphate  (cytosol)
   MetaNetX MNXR97098

1962. Phosphatidate phosphatase (n-C18:0) (PAPA180_Nocardioides_sp__T5)
   H2O + 1,2-dioctadecanoyl-sn-glycerol 3-phosphate → 1,2-Diacyl-sn-glycerol (dioctadecanoyl, n-C18:0) + Phosphate  (cytosol)
   Genes: G_XPB94800_1 [XPB94800_1_Nocardioides_sp__T5]
   MetaNetX MNXR102354

1963. Diacylglycerol kinase (n-C18:1) (DAGK181_Nocardioides_sp__T5)
   1,2-Diacyl-sn-glycerol (dioctadec-11-enoyl, n-C18:1) + ATP → ADP + H+ + 1,2-dioctadec-11-enoyl-sn-glycerol 3-phosphate  (cytosol)
   MetaNetX MNXR97100

1964. Phosphatidate phosphatase (n-C18:1) (PAPA181_Nocardioides_sp__T5)
   H2O + 1,2-dioctadec-11-enoyl-sn-glycerol 3-phosphate → 1,2-Diacyl-sn-glycerol (dioctadec-11-enoyl, n-C18:1) + Phosphate  (cytosol)
   Genes: G_XPB94800_1 [XPB94800_1_Nocardioides_sp__T5]
   MetaNetX MNXR102356

1965. D-fructose 6-phosphate phosphatase (F6PP_Nocardioides_sp__T5)
   D-Fructose 6-phosphate + H2O → D-Fructose + Phosphate  (cytosol)
   Genes: G_XPB92444_1 [XPB92444_1_Nocardioides_sp__T5] or G_XPB94638_1 [XPB94638_1_Nocardioides_sp__T5]
   MetaNetX MNXR99077

1966. Fatty acid CoA thioesterase  nonanoate (FACOAE90_Nocardioides_sp__T5)
   H2O + Nonanoyl CoA → CoA + H+ + Nonanoate  (cytosol)
   Genes: G_XPB96602_1 [XPB96602_1_Nocardioides_sp__T5]

1967. Fatty acid  CoA ligase  nonanoic acid (FACOAL90i_Nocardioides_sp__T5)
   ATP + CoA + Nonanoate → AMP + Nonanoyl CoA + Diphosphate  (cytosol)
   Genes: G_XPB94309_1 [XPB94309_1_Nocardioides_sp__T5]

1968. Fatty-acid--CoA ligase (FACOAL1812_Nocardioides_sp__T5)
   ATP + CoA + Vaccenic acid → AMP + Diphosphate + Vaccenyl coenzyme A  (cytosol)
   Genes: G_XPB94309_1 [XPB94309_1_Nocardioides_sp__T5]
   MetaNetX MNXR99170

1969. Palmitoyl Coenzyme A Hydrolase (HMR_0260_Nocardioides_sp__T5)
   H2O + Vaccenyl coenzyme A → CoA + H+ + Vaccenic acid  (cytosol)
   Genes: G_XPB96602_1 [XPB96602_1_Nocardioides_sp__T5]

1970. Fructose-bisphosphatase (FBP_Nocardioides_sp__T5), EC 3.1.3.11
   D-Fructose 1,6-bisphosphate + H2O → D-Fructose 6-phosphate + Phosphate  (cytosol)
   Genes: G_XPB92820_1 [XPB92820_1_Nocardioides_sp__T5] or G_XPB93506_1 [XPB93506_1_Nocardioides_sp__T5] or G_XPB93601_1 [XPB93601_1_Nocardioides_sp__T5] or G_XPB94638_1 [XPB94638_1_Nocardioides_sp__T5]
   Rhea 11064, 11065; MetaNetX MNXR99465

1971. Phosphofructokinase (PFK_Nocardioides_sp__T5), EC 2.7.1.11
   ATP + D-Fructose 6-phosphate → ADP + D-Fructose 1,6-bisphosphate + H+  (cytosol)
   Genes: G_XPB92946_1 [XPB92946_1_Nocardioides_sp__T5]
   Rhea 16109, 16110; MetaNetX MNXR102507

1972. Phosphofructokinase (ppi-dependent (PFK_ppi_Nocardioides_sp__T5), EC 2.7.1.90
   D-Fructose 1,6-bisphosphate + H+ + Phosphate → D-Fructose 6-phosphate + Diphosphate  (cytosol)
   Genes: G_XPB92946_1 [XPB92946_1_Nocardioides_sp__T5]
   Rhea 13613, 13614; MetaNetX MNXR102512

1973. Phosphoketolase (fructose-6-phosphate utilizing) (PKETF_Nocardioides_sp__T5)
   D-Fructose 6-phosphate + Phosphate → Acetyl phosphate + D-Erythrose 4-phosphate + H2O  (cytosol)
   Genes: G_XPB94051_1 [XPB94051_1_Nocardioides_sp__T5]

1974. GLYCS_I_Nocardioides_sp__T5
   Reduced glutathione + Methylglyoxal → (R)-S-Lactoylglutathione  (cytosol)
   Genes: G_XPB92806_1 [XPB92806_1_Nocardioides_sp__T5] or G_XPB94773_1 [XPB94773_1_Nocardioides_sp__T5]

1975. GLYCS_II_Nocardioides_sp__T5
   H2O + (R)-S-Lactoylglutathione → Reduced glutathione + H+ + L-Lactate  (cytosol)
   Genes: G_XPB92745_1 [XPB92745_1_Nocardioides_sp__T5]

1976. L-Lactate dehydrogenase (ubiquinone) (L_LACD2_Nocardioides_sp__T5), EC 1.1.2.3
   L-Lactate + Ubiquinone-8 → Pyruvate + Ubiquinol-8  (cytosol)
   Genes: G_XPB94854_1 [XPB94854_1_Nocardioides_sp__T5] and G_XPB94855_1 [XPB94855_1_Nocardioides_sp__T5] and G_XPB94856_1 [XPB94856_1_Nocardioides_sp__T5]
   MetaNetX MNXR101273

1977. 3-hydroxyacyl-CoA dehydrogenase (3-oxooctadecanoyl-CoA), peroxisomal (HACD8_Nocardioides_sp__T5), EC 1.1.1.35
   3-Oxooctadecanoyl-CoA + H+ + NADH ⇌ (S)-3-Hydroxyoctadecanoyl-CoA + NAD+  (cytosol)
   Genes: G_XPB95902_1 [XPB95902_1_Nocardioides_sp__T5] or G_XPB96599_1 [XPB96599_1_Nocardioides_sp__T5]
   MetaNetX MNXR100549

1978. 3-hydroxyacyl-CoA dehydrogenase (3-oxooctadecanoyl-CoA) (HACD8i_Nocardioides_sp__T5), EC 1.1.1.35
   (S)-3-Hydroxyoctadecanoyl-CoA + NAD+ → 3-Oxooctadecanoyl-CoA + H+ + NADH  (cytosol)
   Genes: G_XPB92688_1 [XPB92688_1_Nocardioides_sp__T5] or G_XPB96599_1 [XPB96599_1_Nocardioides_sp__T5]
   MetaNetX MNXR100549